Arginine and proline metabolism in Pseudomonas putida KT2440
Subsystem of m9-EX_glc_e:7.44Context_Model (extrevaro/e-merlin), a genome-scale metabolic model of Pseudomonas putida KT2440. It holds 37 reactions and 49 genes.
The model file names no subsystems; reactions are grouped by the subsystem or pathway that their identifiers have in BiGG, VMH, KEGG or MetaCyc, so a group may be only a fragment of its pathway.

- N2-Acetyl-L-ornithine + H2O => Acetate + Ornithine in the cytosol. Acetylornithine deacetylase (EC 3.5.1.14, 3.5.1.16), encoded by PP_1346 or PP_5186.
- Carbamoyl phosphate + Ornithine => L-Citrulline + H+ + Phosphate in the cytosol. Ornithine carbamoyltransferase (EC 2.1.3.3), encoded by PP_1000 and PP_1079.
- L-Aspartate + ATP C10H12N5O13P3 + L-Citrulline => AMP C10H12N5O7P + N(omega)-(L-Arginino)succinate + H+ + Diphosphate in the cytosol. Argininosuccinate synthase (EC 6.3.4.5), encoded by PP_1088.
- N(omega)-(L-Arginino)succinate <=> L-Arginine + Fumarate in the cytosol. Argininosuccinate lyase (EC 4.3.2.1), encoded by PP_0184.
- L-Arginine + H+ => Agmatine + CO2 in the cytosol. Arginine decarboxylase (EC 4.1.1.19), encoded by PP_0567.
- Agmatine + H2O => Putrescine + Urea CH4N2O in the cytosol. Agmatinase (EC 3.5.3.11), encoded by PP_2196.
- 2-Oxoglutarate + Putrescine => 4-Aminobutanal + L-Glutamate in the cytosol. Putrescine Transaminase (EC 2.6.1.29, 2.6.1.82), encoded by PP_2180 or PP_5182.
- 4-Aminobutanal + H2O + Nicotinamide adenine dinucleotide => 4-Aminobutanoate + 2 H+ + Nicotinamide adenine dinucleotide - reduced in the cytosol. Aminobutyraldehyde dehydrogenase (EC 1.2.1.-, 1.2.1.19, 1.2.1.3), encoded by PP_1481 or PP_2801 or PP_5278.
- 4-Aminobutanoate + 2-Oxoglutarate => L-Glutamate + Succinic semialdehyde in the cytosol. 4-aminobutyrate transaminase (EC 2.6.1.19), encoded by PP_0214 or PP_4108.
- N2-Acetyl-L-ornithine + 2-Oxoglutarate <=> N-Acetyl-L-glutamate 5-semialdehyde + L-Glutamate in the cytosol. Acetylornithine transaminase (EC 2.6.1.11), encoded by PP_4481.
- N-Acetyl-L-glutamate 5-semialdehyde + Nicotinamide adenine dinucleotide phosphate + Phosphate <=> N-Acetyl-L-glutamyl 5-phosphate + H+ + Nicotinamide adenine dinucleotide phosphate - reduced in the cytosol. N-acetyl-g-glutamyl-phosphate reductase (EC 1.2.1.38), encoded by PP_0432 or PP_3633.
- ATP C10H12N5O13P3 + L-Glutamate => ADP C10H12N5O10P2 + L-Glutamate 5-phosphate in the cytosol. Glutamate 5-kinase (EC 2.7.2.11), encoded by PP_0691.
- 2-keto-4-methylthiobutyrate + L-Glutamate => 2-Oxoglutarate + L-Methionine in the cytosol. 2-keto-4-methylthiobutyrate transamination (EC 2.6.1.5, 2.6.1.57), encoded by PP_1972 or PP_3590.
- 2-Oxoglutarate + N2-Succinyl-L-ornithine => L-Glutamate + N2-Succinyl-L-glutamate 5-semialdehyde in the cytosol. Succinylornithine transaminase (EC 2.6.1.81), encoded by PP_4481.
- Acetyl-CoA + L-Glutamate => N-Acetyl-L-glutamate + Coenzyme A + H+ in the cytosol. N-acetylglutamate synthase (EC 2.3.1.1), encoded by PP_5185.
- N-Acetyl-L-glutamate + ATP C10H12N5O13P3 => N-Acetyl-L-glutamyl 5-phosphate + ADP C10H12N5O10P2 in the cytosol. Acetylglutamate kinase (EC 2.7.2.8), encoded by PP_5289.
- H2O + Nicotinamide adenine dinucleotide + N2-Succinyl-L-glutamate 5-semialdehyde => 2 H+ + Nicotinamide adenine dinucleotide - reduced + N2-Succinyl-L-glutamate in the cytosol. Succinylglutamic semialdehyde dehydrogenase (EC 1.2.1.71), encoded by PP_4478.
- H2O + N2-Succinyl-L-glutamate => L-Glutamate + Succinate in the cytosol. Succinylglutamate desuccinylase (EC 3.5.1.96), encoded by PP_4475.
- H2O + Nicotinamide adenine dinucleotide phosphate + Succinic semialdehyde => 2 H+ + Nicotinamide adenine dinucleotide phosphate - reduced + Succinate in the cytosol. Succinate-semialdehyde dehydrogenase (NADP) (EC 1.2.1.16, 1.2.1.79), encoded by PP_0213 or PP_2488 or PP_3151 or PP_4422.
- L-Arginine + Pyruvate <=> 2-Oxoarginine + L-Alanine in the cytosol. L Arginine pyruvate transaminase (EC 2.6.1.84), encoded by PP_3721.
- 2-Oxoarginine + H+ => CO2 + 4-Guanidinobutanal in the cytosol. Oxoarginine decarboxylase (EC 4.1.1.75), encoded by PP_1394 or PP_3723.
- 4-Guanidinobutanal + H2O + Nicotinamide adenine dinucleotide => 4 Guanidinobutanoate C5H11N3O2 + 2 H+ + Nicotinamide adenine dinucleotide - reduced in the cytosol. 4 Guanidinobutanoate (EC 1.2.1.54), encoded by PP_5278.
- 4 Guanidinobutanoate C5H11N3O2 + H2O => 4-Aminobutanoate + Urea CH4N2O in the cytosol. 4-Guanidinobutanoate amidinohydrolase (EC 3.5.3.7), encoded by PP_4523.
- L-Arginine + H2O + H+ => L-Citrulline + Ammonium in the cytosol. Arginine deiminase (EC 3.5.3.6), encoded by PP_1001.
- L-Citrulline + H+ + Phosphate => Carbamoyl phosphate + Ornithine in the cytosol. Ornithine carbamoyltransferase  catabolic, encoded by PP_1000.
- Ornithine => Ammonium + L-Proline in the cytosol. Ornithine cyclodeaminase (EC 4.3.1.12), encoded by PP_3190 or PP_3533 or PP_4431.
- Flavin adenine dinucleotide oxidized + L-Proline => 1-Pyrroline-5-carboxylate + Flavin adenine dinucleotide reduced + H+ in the cytosol. Proline dehydrogenase (EC 1.5.-.-, 1.5.99.8), encoded by PP_4947.
- 1-Pyrroline-5-carboxylate + 2 H2O + Nicotinamide adenine dinucleotide => L-Glutamate + H+ + Nicotinamide adenine dinucleotide - reduced in the cytosol. 1-pyrroline-5-carboxylate dehydrogenase (EC 1.2.1.88, 1.5.1.12), encoded by PP_4947.
- 1-Pyrroline-5-carboxylate + 2 H+ + Nicotinamide adenine dinucleotide phosphate - reduced => Nicotinamide adenine dinucleotide phosphate + L-Proline in the cytosol. Pyrroline-5-carboxylate reductase (EC 1.5.1.2), encoded by PP_3778 or PP_5095.
- H+ + Ornithine => CO2 + Putrescine in the cytosol. Ornithine Decarboxylase (EC 4.1.1.17), encoded by PP_0864.
- L-Arginine <=> D-Arginine in the cytosol. Arginine racemase, encoded by PP_3722.
- L-Arginine + Succinyl-CoA => Coenzyme A + H+ + N2-Succinyl-L-arginine in the cytosol. Arginine succinyltransferase (EC 2.3.1.109), encoded by PP_4479 and PP_4480.
- 2 H2O + 2 H+ + N2-Succinyl-L-arginine => CO2 + 2 Ammonium + N2-Succinyl-L-ornithine in the cytosol. Succinylarginine dihydrolase (EC 3.5.3.23), encoded by PP_4477.
- H2O + L-Prolinylglycine => Glycine + L-Proline in the cytosol. Aminopeptidase (pro-gly), encoded by PP_0980 or PP_2017.
- L-Arginine + H+ => Agmatine + CO2 in the periplasm. Arginine decarboxylase (EC 4.1.1.19), encoded by PP_0567.
- L-Glutamate 5-semialdehyde => 1-Pyrroline-5-carboxylate + H2O + H+ in the cytosol. L-glutamate 5-semialdehyde dehydratase (spontaneous), encoded by PP_s0001.
- 5-Methylthio-5-deoxy-D-ribose 1-phosphate <=> 5-Methylthio-5-deoxy-D-ribulose 1-phosphate in the cytosol. 5-methylthioribose-1-phosphate isomerase (EC 5.3.1.23), encoded by PP_1766.